Cardiolipin Biosynthesis CL(8:0/a-17:0/18:0/18:0) (SMP0418406)

Organism: Mus musculus
Category: Metabolite Pathway / Metabolic

Summary:
Cardiolipin (CL) is an important component of the inner mitochondrial membrane where it constitutes about 20% of the total lipid composition. It is essential for the optimal function of numerous enzymes that are involved in mitochondrial energy metabolism (Wikipedia). Cardiolipin biosynthesis occurs mainly in the mitochondria, but there also exists an alternative synthesis route for CDP-diacylglycerol that takes place in the endoplasmic reticulum. This second route may supplement this pathway. All membrane-localized enzymes are coloured dark green in the image. First, dihydroxyacetone phosphate (or glycerone phosphate) from glycolysis is used by the cytosolic enzyme glycerol-3-phosphate dehydrogenase [NAD(+)] to synthesize sn-glycerol 3-phosphate. Second, the mitochondrial outer membrane enzyme glycerol-3-phosphate acyltransferase esterifies an acyl-group to the sn-1 position of sn-glycerol 3-phosphate to form 1-acyl-sn-glycerol 3-phosphate (lysophosphatidic acid or LPA). Third, the enzyme 1-acyl-sn-glycerol-3-phosphate acyltransferase converts LPA into phosphatidic acid (PA or 1,2-diacyl-sn-glycerol 3-phosphate) by esterifying an acyl-group to the sn-2 position of the glycerol backbone. PA is then transferred to the inner mitochondrial membrane to continue cardiolipin synthesis. Fourth, magnesium-dependent phosphatidate cytidylyltransferase catalyzes the conversion of PA into CDP-diacylglycerol. Fifth, CDP-diacylglycerol--glycerol-3-phosphate 3-phosphatidyltransferase synthesizes phosphatidylglycerophosphate (PGP). Sixth, phosphatidylglycerophosphatase and protein-tyrosine phosphatase dephosphorylates PGP to form phosphatidylglycerol (PG). Last, cardiolipin synthase catalyzes the synthesis of cardiolipin by transferring a phosphatidyl group from a second CDP-diacylglycerol to PG. It requires a divalent metal cation cofactor.

References:
PMID 3027100, PMID 3755721, PMID 3015943, PMID 1721057, PMID 16682971, PMID 16141072